One subsystem of S1SBMLmodel (Benjamin-Reyes-S/MitoCore-curation-workflow), a genome-scale metabolic model of Homo sapiens: 8 reactions and 4 genes.

reaction | equation | compartment | EC | gene rule | PMID
BDHm (R)-3-Hydroxybutanoate + NAD+ --> Acetoacetate + NADH + H+ | NAD [mitochondrion] + (R)-3-Hydroxybutanoate [mitochondrion] + 2.51638e-05 prot_pool pseudometabolite for unmeasured proteins [autoPACMEN] -> H [mitochondrion] + NADH [mitochondrion] + Acetoacetate [mitochondrion] + arm reaction metabolite for splitting of BDHm forward [sMOMENT] | several | 1.1.1.30 | BDH2 | -
BDHm (R)-3-Hydroxybutanoate + NAD+ --> Acetoacetate + NADH + H+ | H [mitochondrion] + NADH [mitochondrion] + Acetoacetate [mitochondrion] + 2.51638e-05 prot_pool pseudometabolite for unmeasured proteins [autoPACMEN] -> NAD [mitochondrion] + (R)-3-Hydroxybutanoate [mitochondrion] + arm reaction metabolite for splitting of BDHm [sMOMENT] | several | 1.1.1.30 | BDH2 | -
BDHm (R)-3-Hydroxybutanoate + NAD+ --> Acetoacetate + NADH + H+ | NAD [mitochondrion] + (R)-3-Hydroxybutanoate [mitochondrion] + 9.4162e-07 Pseudo-metabolite of protein ENSG00000161267 [sMOMENT] + 3.59294e-05 prot_pool pseudometabolite for unmeasured proteins [autoPACMEN] -> H [mitochondrion] + NADH [mitochondrion] + Acetoacetate [mitochondrion] + arm reaction metabolite for splitting of BDHm forward [sMOMENT] | several | 1.1.1.30 | BDH1 | -
BDHm (R)-3-Hydroxybutanoate + NAD+ --> Acetoacetate + NADH + H+ | H [mitochondrion] + NADH [mitochondrion] + Acetoacetate [mitochondrion] + 9.4162e-07 Pseudo-metabolite of protein ENSG00000161267 [sMOMENT] + 3.59294e-05 prot_pool pseudometabolite for unmeasured proteins [autoPACMEN] -> NAD [mitochondrion] + (R)-3-Hydroxybutanoate [mitochondrion] + arm reaction metabolite for splitting of BDHm [sMOMENT] | several | 1.1.1.30 | BDH1 | -
OCOAT1m Succinyl-CoA + Acetoacetate --> Succinate + Acetoacetyl-CoA | Acetoacetate [mitochondrion] + Succinyl-CoA [mitochondrion] + 0.000239915 prot_pool pseudometabolite for unmeasured proteins [autoPACMEN] -> Acetoacetyl-CoA [mitochondrion] + Succinate [mitochondrion] + arm reaction metabolite for splitting of OCOAT1m forward [sMOMENT] | several | 2.8.3.5, 2.8.3.18 | OXCT2 | -
OCOAT1m Succinyl-CoA + Acetoacetate --> Succinate + Acetoacetyl-CoA | Acetoacetyl-CoA [mitochondrion] + Succinate [mitochondrion] + 0.000239915 prot_pool pseudometabolite for unmeasured proteins [autoPACMEN] -> Acetoacetate [mitochondrion] + Succinyl-CoA [mitochondrion] + arm reaction metabolite for splitting of OCOAT1m [sMOMENT] | several | 2.8.3.5, 2.8.3.18 | OXCT2 | -
OCOAT1m Succinyl-CoA + Acetoacetate --> Succinate + Acetoacetyl-CoA | Acetoacetate [mitochondrion] + Succinyl-CoA [mitochondrion] + 4.2735e-06 Pseudo-metabolite of protein ENSG00000083720 [sMOMENT] + 0.000239991 prot_pool pseudometabolite for unmeasured proteins [autoPACMEN] -> Acetoacetyl-CoA [mitochondrion] + Succinate [mitochondrion] + arm reaction metabolite for splitting of OCOAT1m forward [sMOMENT] | several | 2.8.3.5, 2.8.3.18 | OXCT1 | -
OCOAT1m Succinyl-CoA + Acetoacetate --> Succinate + Acetoacetyl-CoA | Acetoacetyl-CoA [mitochondrion] + Succinate [mitochondrion] + 4.2735e-06 Pseudo-metabolite of protein ENSG00000083720 [sMOMENT] + 0.000239991 prot_pool pseudometabolite for unmeasured proteins [autoPACMEN] -> Acetoacetate [mitochondrion] + Succinyl-CoA [mitochondrion] + arm reaction metabolite for splitting of OCOAT1m [sMOMENT] | several | 2.8.3.5, 2.8.3.18 | OXCT1 | -

Subsystem: Ketone bodies - degradation